# Cardiolipin Biosynthesis CL(13:0/i-14:0/i-17:0/a-25:0) (SMP0197671)

Organism: Homo sapiens
Category: Metabolite Pathway / Metabolic

## Summary
Cardiolipin (CL) is an important component of the inner mitochondrial membrane where it constitutes about 20% of the total lipid composition. It is essential for the optimal function of numerous enzymes that are involved in mitochondrial energy metabolism (Wikipedia). Cardiolipin biosynthesis occurs mainly in the mitochondria, but there also exists an alternative synthesis route for CDP-diacylglycerol that takes place in the endoplasmic reticulum. This second route may supplement this pathway. All membrane-localized enzymes are coloured dark green in the image. First, dihydroxyacetone phosphate (or glycerone phosphate) from glycolysis is used by the cytosolic enzyme glycerol-3-phosphate dehydrogenase [NAD(+)] to synthesize sn-glycerol 3-phosphate. Second, the mitochondrial outer membrane enzyme glycerol-3-phosphate acyltransferase esterifies an acyl-group to the sn-1 position of sn-glycerol 3-phosphate to form 1-acyl-sn-glycerol 3-phosphate (lysophosphatidic acid or LPA). Third, the enzyme 1-acyl-sn-glycerol-3-phosphate acyltransferase converts LPA into phosphatidic acid (PA or 1,2-diacyl-sn-glycerol 3-phosphate) by esterifying an acyl-group to the sn-2 position of the glycerol backbone. PA is then transferred to the inner mitochondrial membrane to continue cardiolipin synthesis. Fourth, magnesium-dependent phosphatidate cytidylyltransferase catalyzes the conversion of PA into CDP-diacylglycerol. Fifth, CDP-diacylglycerol--glycerol-3-phosphate 3-phosphatidyltransferase synthesizes phosphatidylglycerophosphate (PGP). Sixth, phosphatidylglycerophosphatase and protein-tyrosine phosphatase dephosphorylates PGP to form phosphatidylglycerol (PG). Last, cardiolipin synthase catalyzes the synthesis of cardiolipin by transferring a phosphatidyl group from a second CDP-diacylglycerol to PG. It requires a divalent metal cation cofactor.

## Reactions among these elements
1. Dihydroxyacetone phosphate + NADH => Glycerol 3-phosphate + NAD; catalyst: Glycerol-3-phosphate dehydrogenase [NAD(+)], cytoplasmic (GPD1)

## Proteins
Glycerol-3-phosphate dehydrogenase [NAD(+)], cytoplasmic (GPD1, P21695); 1-Acyl-sn-glycerol-3-phosphate acyltransferase epsilon (AGPAT5, Q9NUQ2); Phosphatidate cytidylyltransferase 2 (CDS2, O95674); CDP-diacylglycerol--glycerol-3-phosphate 3-phosphatidyltransferase, mitochondrial (PGS1, Q32NB8); Phosphatidylglycerophosphatase and protein-tyrosine phosphatase 1 (PTPMT1, Q8WUK0); Cardiolipin synthase (CRLS1, Q9UJA2); Glycerol-3-phosphate acyltransferase

## Genes in the diagram
GPAM

## Metabolites
CDP-DG(i-17:0/a-25:0); Coenzyme A; Cytidine monophosphate; Cytidine triphosphate; Dihydroxyacetone phosphate; Glycerol 3-phosphate; Hydrogen Ion; Isotetradecanoyl-CoA; NAD; NADH; PG(16:0/16:0); Phosphate; Pyrophosphate; Tridecanoyl-CoA; Water

## References
PMID 16678169, PMID 21173190, PMID 22409430, PMID 18238778, PMID 16460752, PMID 24549054, PMID 7772607, PMID 14702039, PMID 17974005